Pathway: Metabolic pathways - Natronoglycomyces albus (part 3 of 6)
KEGG pathway nav01100
Organism: Natronoglycomyces albus (Prokaryotes > Bacteria > Actinomycetota > Natronoglycomyces)
Genes are placed on KEGG's reference pathway by orthology. The organism may not use every step.

Reductive citrate cycle (Arnon-Buchanan cycle) (module M00173, partly present):
(10) Isocitrate <=> cis-Aconitate. Reaction R01900 (acnA), as in step 2 of module M00009.
(11) cis-Aconitate <=> Citrate. Reaction R01325 (acnA), as in step 2 of module M00009.
(12) Citrate <=> (3S)-Citryl-CoA. Reaction R01322. No gene is listed for this step.
(13) (3S)-Citryl-CoA <=> Oxaloacetate + Acetyl-CoA. Reaction R00354. No gene is listed for this step.

Tetrahydrofolate biosynthesis, GTP => THF (module M00126, partly present):
(1) GTP <=> Formamidopyrimidine nucleoside triphosphate. GTP + H2O <=> Formamidopyrimidine nucleoside triphosphate (R00428, EC 3.5.4.16). Catalysed by GTP cyclohydrolase IA: folE (JQS30_15010).
(2) Formamidopyrimidine nucleoside triphosphate <=> 2,5-Diaminopyrimidine nucleoside triphosphate. Formamidopyrimidine nucleoside triphosphate + H2O <=> 2,5-Diaminopyrimidine nucleoside triphosphate + Formate (R05046, EC 3.5.4.16). Catalysed by GTP cyclohydrolase IA: folE.
(3) 2,5-Diaminopyrimidine nucleoside triphosphate <=> 2,5-Diamino-6-(5'-triphosphoryl-3',4'-trihydroxy-2'-oxopentyl)-amino-4-oxopyrimidine (R05048, EC 3.5.4.16). Catalysed by GTP cyclohydrolase IA: folE.
(4) 2,5-Diamino-6-(5'-triphosphoryl-3',4'-trihydroxy-2'-oxopentyl)-amino-4-oxopyrimidine <=> 7,8-Dihydroneopterin 3'-triphosphate. 7,8-Dihydroneopterin 3'-triphosphate + H2O <=> 2,5-Diamino-6-(5'-triphosphoryl-3',4'-trihydroxy-2'-oxopentyl)-amino-4-oxopyrimidine (R04639, EC 3.5.4.16). Catalysed by GTP cyclohydrolase IA: folE.
(5) 7,8-Dihydroneopterin 3'-triphosphate <=> Dihydroneopterin phosphate. Reaction R04638. No gene is listed for this step.
(6) Dihydroneopterin phosphate <=> 7,8-Dihydroneopterin. Reaction R04621. No gene is listed for this step.
* Alternative to steps 5-6: 7,8-Dihydroneopterin 3'-triphosphate <=> 7,8-Dihydroneopterin. 7,8-Dihydroneopterin 3'-triphosphate + 3 H2O <=> 7,8-Dihydroneopterin + 3 Orthophosphate (R04620, EC 3.1.3.1). Catalysed by alkaline phosphatase: JQS30_04230.
(7) 7,8-Dihydroneopterin <=> 6-(Hydroxymethyl)-7,8-dihydropterin. 7,8-Dihydroneopterin <=> Glycolaldehyde + 6-(Hydroxymethyl)-7,8-dihydropterin (R03504, EC 4.1.2.25). Catalysed by 7,8-dihydroneopterin aldolase/epimerase/oxygenase: folB (JQS30_01595).
(8) 6-(Hydroxymethyl)-7,8-dihydropterin <=> 6-Hydroxymethyl-7,8-dihydropterin diphosphate. ATP + 6-(Hydroxymethyl)-7,8-dihydropterin <=> AMP + 6-Hydroxymethyl-7,8-dihydropterin diphosphate (R03503, EC 2.7.6.3). Catalysed by 2-amino-4-hydroxy-6-hydroxymethyldihydropteridine diphosphokinase: folK (JQS30_01600).
(9) From the product of step 7: 6-(Hydroxymethyl)-7,8-dihydropterin <=> Dihydropteroate. 6-(Hydroxymethyl)-7,8-dihydropterin + 4-Aminobenzoate <=> Dihydropteroate + H2O (R03066, EC 2.5.1.15). Catalysed by dihydropteroate synthase: folP (JQS30_01270).
(10) From the product of step 8: 6-Hydroxymethyl-7,8-dihydropterin diphosphate <=> Dihydropteroate. 6-Hydroxymethyl-7,8-dihydropterin diphosphate + 4-Aminobenzoate <=> Diphosphate + Dihydropteroate (R03067, EC 2.5.1.15). Catalysed by dihydropteroate synthase: folP.
(11) Dihydropteroate <=> Dihydrofolate. ATP + Dihydropteroate + L-Glutamate <=> ADP + Orthophosphate + Dihydrofolate (R02237, EC 6.3.2.12, 6.3.2.17). Catalysed by dihydrofolate synthase / folylpolyglutamate synthase: JQS30_03425.
(12) Dihydrofolate <=> Tetrahydrofolate. Reaction R00936 or R00939. No gene is listed for this step.

Methionine biosynthesis, aspartate => homoserine => methionine (module M00017, partly present):
(1) L-Aspartate <=> 4-Phospho-L-aspartate. Reaction R00480 (JQS30_13820), as in step 1 of module M00016.
(2) 4-Phospho-L-aspartate <=> L-Aspartate 4-semialdehyde. Reaction R02291 (JQS30_13815), as in step 2 of module M00016.
(3) L-Aspartate 4-semialdehyde <=> L-Homoserine. Reaction R01773 (JQS30_04350), as in step 3 of module M00018. Alternatively: Reaction R01775 (JQS30_04350), as in step 3 of module M00018.
(4) L-Homoserine <=> O-Succinyl-L-homoserine. Reaction R01777. No gene is listed for this step.
(5) O-Succinyl-L-homoserine <=> L-Cystathionine. O-Succinyl-L-homoserine + L-Cysteine <=> L-Cystathionine + Succinate (R03260, EC 2.5.1.48). Catalysed by cystathionine gamma-synthase: JQS30_12980.
(6) From the product of step 3: L-Homoserine <=> O-Phospho-L-homoserine. Reaction R01771 (JQS30_04365), as in step 4 of module M00018.
(7) O-Phospho-L-homoserine <=> L-Cystathionine. Reaction R13363. No gene is listed for this step.
(8) L-Cystathionine <=> L-Homocysteine. L-Cystathionine + H2O <=> L-Homocysteine + Ammonia + Pyruvate (R01286, EC 4.4.1.13). Catalysed by cysteine-S-conjugate beta-lyase: JQS30_14180.
(9) L-Homocysteine <=> L-Methionine. 5-Methyltetrahydrofolate + L-Homocysteine <=> Tetrahydrofolate + L-Methionine (R00946, EC 2.1.1.13). Catalysed by 5-methyltetrahydrofolate--homocysteine methyltransferase: metH (JQS30_07445). Alternatively: 5-Methyltetrahydropteroyltri-L-glutamate + L-Homocysteine <=> Tetrahydropteroyltri-L-glutamate + L-Methionine (R04405, EC 2.1.1.14). Catalysed by 5-methyltetrahydropteroyltriglutamate--homocysteine methyltransferase: metE (JQS30_04360).

Heme biosynthesis, plants and bacteria, glutamate => heme (module M00121, partly present):
(1) L-Glutamate <=> L-Glutamyl-tRNA(Glu). tRNA(Glu) + L-Glutamate + ATP <=> L-Glutamyl-tRNA(Glu) + Diphosphate + AMP (R05578, EC 6.1.1.17). Catalysed by glutamyl-tRNA synthetase: JQS30_10815.
(2) L-Glutamyl-tRNA(Glu) <=> (S)-4-Amino-5-oxopentanoate. Reaction R04109 (JQS30_01235), as in step 1 of module M00926.
(3) (S)-4-Amino-5-oxopentanoate <=> 5-Aminolevulinate. Reaction R02272 (hemL), as in step 2 of module M00926.
(4) 5-Aminolevulinate <=> Porphobilinogen. Reaction R00036 (hemB), as in step 3 of module M00926.
(5) Porphobilinogen <=> Hydroxymethylbilane. Reaction R00084 (hemC), as in step 4 of module M00926.
(6) Hydroxymethylbilane <=> Uroporphyrinogen III. Reaction R03165 (JQS30_01225), as in step 5 of module M00926.
(7) Uroporphyrinogen III <=> Coproporphyrinogen III. Reaction R03197 (hemE), as in step 6 of module M00926.
(8) Coproporphyrinogen III <=> Protoporphyrinogen IX. Reaction R03220 or R06895. No gene is listed for this step.
(9) Protoporphyrinogen IX <=> Protoporphyrin. Protoporphyrinogen IX + 3 Oxygen <=> Protoporphyrin + 3 Hydrogen peroxide (R03222, EC 1.3.3.4). Catalysed by protoporphyrinogen/coproporphyrinogen III oxidase: hemG.
(10) Protoporphyrin <=> Heme. Protoporphyrin + Fe2+ <=> Heme + 2 H+ (R00310, EC 4.98.1.1). Catalysed by protoporphyrin/coproporphyrin ferrochelatase: JQS30_07100.

Riboflavin biosynthesis, plants and bacteria, GTP => riboflavin/FMN/FAD (module M00125, partly present):
(1) GTP <=> 2,5-Diamino-6-(5-phospho-D-ribosylamino)pyrimidin-4(3H)-one. GTP + 4 H2O <=> Formate + 2,5-Diamino-6-(5-phospho-D-ribosylamino)pyrimidin-4(3H)-one + 2 Orthophosphate (R00425, EC 3.5.4.25). Catalysed by 3,4-dihydroxy 2-butanone 4-phosphate synthase / GTP cyclohydrolase II: JQS30_06970.
(2) 2,5-Diamino-6-(5-phospho-D-ribosylamino)pyrimidin-4(3H)-one <=> 5-Amino-6-(5'-phosphoribosylamino)uracil. 2,5-Diamino-6-(5-phospho-D-ribosylamino)pyrimidin-4(3H)-one + H2O <=> 5-Amino-6-(5'-phosphoribosylamino)uracil + Ammonia (R03459, EC 3.5.4.26). Catalysed by diaminohydroxyphosphoribosylaminopyrimidine deaminase / 5-amino-6-(5-phosphoribosylamino)uracil reductase: JQS30_05555.
(3) 5-Amino-6-(5'-phosphoribosylamino)uracil <=> 5-Amino-6-(5'-phospho-D-ribitylamino)uracil. 5-Amino-6-(5'-phospho-D-ribitylamino)uracil + NADP+ <=> 5-Amino-6-(5'-phosphoribosylamino)uracil + NADPH + H+ (R03458, EC 1.1.1.193). Catalysed by diaminohydroxyphosphoribosylaminopyrimidine deaminase / 5-amino-6-(5-phosphoribosylamino)uracil reductase: JQS30_05555.
(4) 5-Amino-6-(5'-phospho-D-ribitylamino)uracil <=> 5-Amino-6-(1-D-ribitylamino)uracil. Reaction R07280. No gene is listed for this step.
(5) New starting compound: D-Ribulose 5-phosphate <=> L-3,4-Dihydroxybutan-2-one 4-phosphate. D-Ribulose 5-phosphate <=> L-3,4-Dihydroxybutan-2-one 4-phosphate + Formate (R07281, EC 4.1.99.12). Catalysed by 3,4-dihydroxy 2-butanone 4-phosphate synthase / GTP cyclohydrolase II: JQS30_06970.
(6) 5-Amino-6-(1-D-ribitylamino)uracil + L-3,4-Dihydroxybutan-2-one 4-phosphate <=> 6,7-Dimethyl-8-(D-ribityl)lumazine. 5-Amino-6-(1-D-ribitylamino)uracil + L-3,4-Dihydroxybutan-2-one 4-phosphate <=> 6,7-Dimethyl-8-(D-ribityl)lumazine + 2 H2O + Orthophosphate (R04457, EC 2.5.1.78). Catalysed by 6,7-dimethyl-8-ribityllumazine synthase: JQS30_06975.
(7) 6,7-Dimethyl-8-(D-ribityl)lumazine <=> Riboflavin. 2 6,7-Dimethyl-8-(D-ribityl)lumazine <=> Riboflavin + 5-Amino-6-(1-D-ribitylamino)uracil (R00066, EC 2.5.1.9). Catalysed by riboflavin synthase: JQS30_06965.
(8) Riboflavin <=> FMN. ATP + Riboflavin <=> ADP + FMN (R00549, EC 2.7.1.26). Catalysed by riboflavin kinase / FMN adenylyltransferase: JQS30_10985.
(9) FMN <=> FAD. ATP + FMN <=> Diphosphate + FAD (R00161, EC 2.7.7.2). Catalysed by riboflavin kinase / FMN adenylyltransferase: JQS30_10985.

Leucine degradation, leucine => acetoacetate + acetyl-CoA (module M00036, partly present):
(1) L-Leucine <=> 4-Methyl-2-oxopentanoate. L-Leucine + 2-Oxoglutarate <=> 4-Methyl-2-oxopentanoate + L-Glutamate (R01090, EC 2.6.1.42). Catalysed by branched-chain amino acid aminotransferase: JQS30_08670.
(2) 4-Methyl-2-oxopentanoate + Enzyme N6-(lipoyl)lysine => [Dihydrolipoyllysine-residue (2-methylpropanoyl)transferase] S-(3-methylbutanoyl)dihydrolipoyllysine. 4-Methyl-2-oxopentanoate + Thiamin diphosphate <=> 3-Methyl-1-hydroxybutyl-ThPP + CO2 (R07601, EC 1.2.4.4). Catalysed by 2-oxoisovalerate dehydrogenase E1 component subunit alpha: JQS30_00410; 2-oxoisovalerate dehydrogenase E1 component subunit beta: JQS30_00405. Then: 3-Methyl-1-hydroxybutyl-ThPP + Enzyme N6-(lipoyl)lysine <=> [Dihydrolipoyllysine-residue (2-methylpropanoyl)transferase] S-(3-methylbutanoyl)dihydrolipoyllysine + Thiamin diphosphate (R07602, EC 1.2.4.4). Catalysed by 2-oxoisovalerate dehydrogenase E1 component subunit alpha: JQS30_00410; 2-oxoisovalerate dehydrogenase E1 component subunit beta: JQS30_00405.
(3) [Dihydrolipoyllysine-residue (2-methylpropanoyl)transferase] S-(3-methylbutanoyl)dihydrolipoyllysine <=> 3-Methylbutanoyl-CoA + Enzyme N6-(dihydrolipoyl)lysine. 3-Methylbutanoyl-CoA + Enzyme N6-(dihydrolipoyl)lysine <=> CoA + [Dihydrolipoyllysine-residue (2-methylpropanoyl)transferase] S-(3-methylbutanoyl)dihydrolipoyllysine (R04097, EC 2.3.1.168). Catalysed by 2-oxoisovalerate dehydrogenase E2 component (dihydrolipoyl transacylase): JQS30_00400.
(4) Enzyme N6-(dihydrolipoyl)lysine <=> Enzyme N6-(lipoyl)lysine. Reaction R07618 (lpdA), as in step 6 of module M00009.
(5) From the product of step 3: 3-Methylbutanoyl-CoA <=> 3-Methylcrotonyl-CoA. 3-Methylbutanoyl-CoA + FAD <=> 3-Methylcrotonyl-CoA + FADH2 (R04095, EC 1.3.8.7). Catalysed by acyl-CoA dehydrogenase: JQS30_08345.
(6) 3-Methylcrotonyl-CoA <=> 3-Methylglutaconyl-CoA. Reaction R04138. No gene is listed for this step.
(7) 3-Methylglutaconyl-CoA <=> (S)-3-Hydroxy-3-methylglutaryl-CoA. (S)-3-Hydroxy-3-methylglutaryl-CoA <=> 3-Methylglutaconyl-CoA + H2O (R02085, EC 4.2.1.18). Catalysed by methylglutaconyl-CoA hydratase: JQS30_11875.
(8) (S)-3-Hydroxy-3-methylglutaryl-CoA <=> Acetoacetate. (S)-3-Hydroxy-3-methylglutaryl-CoA <=> Acetyl-CoA + Acetoacetate (R01360, EC 4.1.3.4). Catalysed by hydroxymethylglutaryl-CoA lyase: JQS30_16200.

Gluconeogenesis, oxaloacetate => fructose-6P (module M00003, partly present):
(1) Oxaloacetate <=> Phosphoenolpyruvate. GTP + Oxaloacetate <=> GDP + Phosphoenolpyruvate + CO2 (R00431, EC 4.1.1.32). Catalysed by phosphoenolpyruvate carboxykinase (GTP): JQS30_02850. Alternatively: ITP + Oxaloacetate <=> IDP + Phosphoenolpyruvate + CO2 (R00726, EC 4.1.1.32). Catalysed by phosphoenolpyruvate carboxykinase (GTP): JQS30_02850.
(2) Phosphoenolpyruvate <=> 2-Phospho-D-glycerate. Reaction R00658 (eno), as in step 9 of module M00001.
(3) 2-Phospho-D-glycerate <=> 3-Phospho-D-glycerate. Reaction R01518 (JQS30_01815), as in step 8 of module M00001.
(4) 3-Phospho-D-glycerate <=> 3-Phospho-D-glyceroyl phosphate. Reaction R01512 (JQS30_08525), as in step 7 of module M00001.
(5) 3-Phospho-D-glyceroyl phosphate <=> D-Glyceraldehyde 3-phosphate. Reaction R01061 (gap), as in step 6 of module M00001.
(6) D-Glyceraldehyde 3-phosphate <=> Glycerone phosphate. Reaction R01015 (JQS30_08520), as in step 5 of module M00001.
(7) Glycerone phosphate + D-Glyceraldehyde 3-phosphate <=> D-Fructose 1,6-bisphosphate. Reaction R01068 (fbaA), as in step 4 of module M00001.
(8) D-Fructose 1,6-bisphosphate <=> D-Fructose 6-phosphate. Reaction R00762. No gene is listed for this step.

C5 isoprenoid biosynthesis, non-mevalonate pathway (module M00096, partly present):
(1) D-Glyceraldehyde 3-phosphate + Pyruvate <=> 1-Deoxy-D-xylulose 5-phosphate. Pyruvate + D-Glyceraldehyde 3-phosphate <=> 1-Deoxy-D-xylulose 5-phosphate + CO2 (R05636, EC 2.2.1.7). Catalysed by 1-deoxy-D-xylulose-5-phosphate synthase: JQS30_05690.
(2) 1-Deoxy-D-xylulose 5-phosphate <=> 2-C-Methyl-D-erythritol 4-phosphate. 2-C-Methyl-D-erythritol 4-phosphate + NADP+ <=> 1-Deoxy-D-xylulose 5-phosphate + NADPH + H+ (R05688, EC 1.1.1.267). Catalysed by 1-deoxy-D-xylulose-5-phosphate reductoisomerase: JQS30_04820.
(3) 2-C-Methyl-D-erythritol 4-phosphate <=> 4-(Cytidine 5'-diphospho)-2-C-methyl-D-erythritol. 2-C-Methyl-D-erythritol 4-phosphate + CTP <=> 4-(Cytidine 5'-diphospho)-2-C-methyl-D-erythritol + Diphosphate (R05633, EC 2.7.7.60). Catalysed by 2-C-methyl-D-erythritol 4-phosphate cytidylyltransferase: JQS30_14680, JQS30_15065.
(4) 4-(Cytidine 5'-diphospho)-2-C-methyl-D-erythritol <=> 2-Phospho-4-(cytidine 5'-diphospho)-2-C-methyl-D-erythritol. 4-(Cytidine 5'-diphospho)-2-C-methyl-D-erythritol + ATP <=> 2-Phospho-4-(cytidine 5'-diphospho)-2-C-methyl-D-erythritol + ADP (R05634, EC 2.7.1.148). Catalysed by 4-diphosphocytidyl-2-C-methyl-D-erythritol kinase: JQS30_00785.
(5) 2-Phospho-4-(cytidine 5'-diphospho)-2-C-methyl-D-erythritol <=> 2-C-Methyl-D-erythritol 2,4-cyclodiphosphate. 2-Phospho-4-(cytidine 5'-diphospho)-2-C-methyl-D-erythritol <=> 2-C-Methyl-D-erythritol 2,4-cyclodiphosphate + CMP (R05637, EC 4.6.1.12). Catalysed by 2-C-methyl-D-erythritol 2,4-cyclodiphosphate synthase: JQS30_14685.
(6) 2-C-Methyl-D-erythritol 2,4-cyclodiphosphate <=> 1-Hydroxy-2-methyl-2-butenyl 4-diphosphate. 2-C-Methyl-D-erythritol 2,4-cyclodiphosphate + 2 Reduced ferredoxin <=> 1-Hydroxy-2-methyl-2-butenyl 4-diphosphate + H2O + 2 Oxidized ferredoxin (R08689, EC 1.17.7.1). Catalysed by (E)-4-hydroxy-3-methylbut-2-enyl-diphosphate synthase: ispG (JQS30_04830). Alternatively: 1-Hydroxy-2-methyl-2-butenyl 4-diphosphate + H2O + Oxidized flavodoxin <=> 2-C-Methyl-D-erythritol 2,4-cyclodiphosphate + Reduced flavodoxin (R10859, EC 1.17.7.3). Catalysed by (E)-4-hydroxy-3-methylbut-2-enyl-diphosphate synthase: ispG.
(7) 1-Hydroxy-2-methyl-2-butenyl 4-diphosphate <=> Isopentenyl diphosphate. 1-Hydroxy-2-methyl-2-butenyl 4-diphosphate + 2 Reduced ferredoxin + 2 H+ <=> Isopentenyl diphosphate + 2 Oxidized ferredoxin + H2O (R05884, EC 1.17.7.4). Catalysed by 4-hydroxy-3-methylbut-2-en-1-yl diphosphate reductase: JQS30_12755.
(8) Isopentenyl diphosphate <=> Dimethylallyl diphosphate. Reaction R01123. No gene is listed for this step.

Shikimate pathway, phosphoenolpyruvate + erythrose-4P => chorismate (module M00022, partly present):
(1) Phosphoenolpyruvate + D-Erythrose 4-phosphate <=> 2-Dehydro-3-deoxy-D-arabino-heptonate 7-phosphate. Phosphoenolpyruvate + D-Erythrose 4-phosphate + H2O <=> 2-Dehydro-3-deoxy-D-arabino-heptonate 7-phosphate + Orthophosphate (R01826, EC 2.5.1.54). Catalysed by 3-deoxy-7-phosphoheptulonate synthase: JQS30_05355, JQS30_09080.
(2) 2-Dehydro-3-deoxy-D-arabino-heptonate 7-phosphate <=> 3-Dehydroquinate. 2-Dehydro-3-deoxy-D-arabino-heptonate 7-phosphate <=> 3-Dehydroquinate + Orthophosphate (R03083, EC 4.2.3.4). Catalysed by shikimate kinase / 3-dehydroquinate synthase: JQS30_06840.
(3) 3-Dehydroquinate <=> 3-Dehydroshikimate. 3-Dehydroquinate <=> 3-Dehydroshikimate + H2O (R03084, EC 4.2.1.10). Catalysed by 3-dehydroquinate dehydratase II: aroQ (JQS30_06845).
(4) 3-Dehydroshikimate <=> Shikimate. Reaction R02413. No gene is listed for this step.
(5) Shikimate <=> Shikimate 3-phosphate. ATP + Shikimate <=> ADP + Shikimate 3-phosphate (R02412, EC 2.7.1.71). Catalysed by shikimate kinase / 3-dehydroquinate synthase: JQS30_06840.
(6) Shikimate 3-phosphate <=> 5-O-(1-Carboxyvinyl)-3-phosphoshikimate. Phosphoenolpyruvate + Shikimate 3-phosphate <=> Orthophosphate + 5-O-(1-Carboxyvinyl)-3-phosphoshikimate (R03460, EC 2.5.1.19). Catalysed by 3-phosphoshikimate 1-carboxyvinyltransferase: aroA (JQS30_11720).
(7) 5-O-(1-Carboxyvinyl)-3-phosphoshikimate <=> Chorismate. 5-O-(1-Carboxyvinyl)-3-phosphoshikimate <=> Chorismate + Orthophosphate (R01714, EC 4.2.3.5). Catalysed by chorismate synthase: aroC (JQS30_06835).

De novo pyrimidine biosynthesis, glutamine (+ PRPP) => UMP (module M00051, partly present):
(1) L-Glutamine <=> Carbamoyl phosphate. Reaction R00575 (carB, carA), as in step 2 of module M00978.
(2) Carbamoyl phosphate <=> N-Carbamoyl-L-aspartate. Carbamoyl phosphate + L-Aspartate <=> Orthophosphate + N-Carbamoyl-L-aspartate (R01397, EC 2.1.3.2). Catalysed by aspartate carbamoyltransferase catalytic subunit: JQS30_06875.
(3) N-Carbamoyl-L-aspartate <=> (S)-Dihydroorotate. (S)-Dihydroorotate + H2O <=> N-Carbamoyl-L-aspartate (R01993, EC 3.5.2.3). Catalysed by dihydroorotase: JQS30_06880.
(4) (S)-Dihydroorotate <=> Orotate. (S)-Dihydroorotate + Quinone <=> Orotate + Hydroquinone (R01868, EC 1.3.5.2). Catalysed by dihydroorotate dehydrogenase: JQS30_06895.
(5) Orotate + 5-Phospho-alpha-D-ribose 1-diphosphate <=> Orotidine 5'-phosphate. Orotidine 5'-phosphate + Diphosphate <=> Orotate + 5-Phospho-alpha-D-ribose 1-diphosphate (R01870, EC 2.4.2.10). Catalysed by orotate phosphoribosyltransferase: JQS30_05065.
(6) Orotidine 5'-phosphate <=> UMP. Orotidine 5'-phosphate <=> UMP + CO2 (R00965, EC 4.1.1.23). Catalysed by orotidine-5'-phosphate decarboxylase: pyrF (JQS30_06900), pyrF (JQS30_15775).

Thiamine biosynthesis, prokaryotes, AIR (+ DXP/glycine) => TMP/TPP (module M00895, partly present):
(1) Sulfur-carrier protein <=> Adenylyl-[sulfur-carrier protein]. Reaction R07459. No gene is listed for this step.
(2) Adenylyl-[sulfur-carrier protein] <=> Thiocarboxy-[sulfur-carrier protein]. Reaction R07461. No gene is listed for this step.
(3) New starting compound: Glycine <=> Iminoglycine. Glycine + Oxygen <=> Iminoglycine + Hydrogen peroxide (R07463, EC 1.4.3.19). Catalysed by glycine oxidase: thiO (JQS30_04200).
(4) 1-Deoxy-D-xylulose 5-phosphate + Iminoglycine + Thiocarboxy-[sulfur-carrier protein] <=> 2-[(2R,5Z)-2-Carboxy-4-methylthiazol-5(2H)-ylidene]ethyl phosphate. 1-Deoxy-D-xylulose 5-phosphate + Iminoglycine + Thiocarboxy-[sulfur-carrier protein] <=> 2-[(2R,5Z)-2-Carboxy-4-methylthiazol-5(2H)-ylidene]ethyl phosphate + Sulfur-carrier protein + 2 H2O (R10247, EC 2.8.1.10). Catalysed by thiazole synthase: JQS30_04210.
(5) 2-[(2R,5Z)-2-Carboxy-4-methylthiazol-5(2H)-ylidene]ethyl phosphate <=> 2-(2-Carboxy-4-methylthiazol-5-yl)ethyl phosphate. Reaction R09977. No gene is listed for this step.
(6) New starting compound: Aminoimidazole ribotide <=> 4-Amino-2-methyl-5-(phosphooxymethyl)pyrimidine. Aminoimidazole ribotide + S-Adenosyl-L-methionine <=> 4-Amino-2-methyl-5-(phosphooxymethyl)pyrimidine + 5'-Deoxyadenosine + L-Methionine + Formate + CO (R03472, EC 4.1.99.17). Catalysed by phosphomethylpyrimidine synthase: thiC (JQS30_04220).
(7) 4-Amino-2-methyl-5-(phosphooxymethyl)pyrimidine <=> 4-Amino-5-hydroxymethyl-2-methylpyrimidine diphosphate. ATP + 4-Amino-2-methyl-5-(phosphooxymethyl)pyrimidine <=> ADP + 4-Amino-5-hydroxymethyl-2-methylpyrimidine diphosphate (R04509, EC 2.7.4.7). Catalysed by hydroxymethylpyrimidine/phosphomethylpyrimidine kinase: thiD (JQS30_04215).
(8) 4-Amino-5-hydroxymethyl-2-methylpyrimidine diphosphate + 2-(2-Carboxy-4-methylthiazol-5-yl)ethyl phosphate <=> Thiamin monophosphate. 4-Amino-5-hydroxymethyl-2-methylpyrimidine diphosphate + 2-(2-Carboxy-4-methylthiazol-5-yl)ethyl phosphate <=> Thiamin monophosphate + Diphosphate + CO2 (R10712, EC 2.5.1.3). Catalysed by thiamine-phosphate pyrophosphorylase: thiE (JQS30_04195), JQS30_11015.
(9) Thiamin monophosphate <=> Thiamin diphosphate. ATP + Thiamin monophosphate <=> ADP + Thiamin diphosphate (R00617, EC 2.7.4.16). Catalysed by thiamine-monophosphate kinase: JQS30_04520.

Tyrosine degradation, tyrosine => homogentisate (module M00044, partly present):
(1) L-Tyrosine <=> 3-(4-Hydroxyphenyl)pyruvate. L-Tyrosine + 2-Oxoglutarate <=> 3-(4-Hydroxyphenyl)pyruvate + L-Glutamate (R00734, EC 2.6.1.1, 2.6.1.9). Catalysed by aspartate aminotransferase: JQS30_11055; histidinol-phosphate aminotransferase: hisC, JQS30_10545.
(2) 3-(4-Hydroxyphenyl)pyruvate <=> Homogentisate. 3-(4-Hydroxyphenyl)pyruvate + Oxygen <=> Homogentisate + CO2 (R02521, EC 1.13.11.27). Catalysed by 4-hydroxyphenylpyruvate dioxygenase: hppD (JQS30_01635).
(3) Homogentisate <=> 4-Maleylacetoacetate. Homogentisate + Oxygen <=> 4-Maleylacetoacetate (R02519, EC 1.13.11.5). Catalysed by homogentisate 1,2-dioxygenase: JQS30_01735.
(4) 4-Maleylacetoacetate <=> 4-Fumarylacetoacetate. Reaction R03181. No gene is listed for this step.
(5) 4-Fumarylacetoacetate <=> Acetoacetate + Fumarate. Acetoacetate + Fumarate <=> 4-Fumarylacetoacetate + H2O (R01364, EC 3.7.1.2). Catalysed by fumarylacetoacetase: fahA (JQS30_01730), fahA (JQS30_15175).

Pantothenate biosynthesis, valine/L-aspartate => pantothenate (module M00119, partly present):
(1) L-Valine <=> 3-Methyl-2-oxobutanoic acid. Reaction R01214 (JQS30_08670), as in step 5 of module M00019.
(2) 3-Methyl-2-oxobutanoic acid <=> 2-Dehydropantoate. 5,10-Methylenetetrahydrofolate + 3-Methyl-2-oxobutanoic acid + H2O <=> Tetrahydrofolate + 2-Dehydropantoate (R01226, EC 2.1.2.11). Catalysed by 3-methyl-2-oxobutanoate hydroxymethyltransferase: panB (JQS30_05900).
(3) 2-Dehydropantoate <=> (R)-Pantoate. Reaction R02472. No gene is listed for this step.
(4) New starting compound: L-Aspartate <=> beta-Alanine. L-Aspartate <=> beta-Alanine + CO2 (R00489, EC 4.1.1.11, 4.1.1.15). Catalysed by aspartate 1-decarboxylase: JQS30_15470; glutamate decarboxylase: JQS30_06065.
(5) (R)-Pantoate + beta-Alanine <=> Pantothenate. ATP + (R)-Pantoate + beta-Alanine <=> AMP + Diphosphate + Pantothenate (R02473, EC 6.3.2.1). Catalysed by pantoate--beta-alanine ligase: JQS30_15475.

Semi-phosphorylative Entner-Doudoroff pathway, gluconate => glycerate-3P (module M00308, partly present):
(1) D-Gluconic acid <=> 2-Dehydro-3-deoxy-D-gluconate. Reaction R01538. No gene is listed for this step.
(2) 2-Dehydro-3-deoxy-D-gluconate <=> 2-Dehydro-3-deoxy-6-phospho-D-gluconate. ATP + 2-Dehydro-3-deoxy-D-gluconate <=> ADP + 2-Dehydro-3-deoxy-6-phospho-D-gluconate (R01541, EC 2.7.1.45). Catalysed by 2-dehydro-3-deoxygluconokinase: JQS30_09510.
(3) 2-Dehydro-3-deoxy-6-phospho-D-gluconate <=> D-Glyceraldehyde 3-phosphate + Pyruvate (R05605, EC 4.1.2.14). Catalysed by 2-dehydro-3-deoxyphosphogluconate aldolase / (4S)-4-hydroxy-2-oxoglutarate aldolase: JQS30_09515.
(4) D-Glyceraldehyde 3-phosphate <=> 3-Phospho-D-glyceroyl phosphate. Reaction R01061 (gap), as in step 6 of module M00001.
(5) 3-Phospho-D-glyceroyl phosphate <=> 3-Phospho-D-glycerate. Reaction R01512 (JQS30_08525), as in step 7 of module M00001.

Adenine ribonucleotide degradation, AMP => Urate (module M00958, partly present):
(1) AMP <=> IMP. Reaction R00181. No gene is listed for this step.
(2) IMP <=> Inosine. IMP + H2O <=> Inosine + Orthophosphate (R01126, EC 3.1.3.5). Catalysed by 5'-nucleotidase: JQS30_08160; 5'-nucleotidase: JQS30_13535.
(3) From the substrate of step 1: AMP <=> Adenosine. AMP + H2O <=> Adenosine + Orthophosphate (R00183, EC 3.1.3.5). Catalysed by 5'-nucleotidase: JQS30_08160; 5'-nucleotidase: JQS30_13535.
(4) Adenosine <=> Inosine. Adenosine + H2O <=> Inosine + Ammonia (R01560, EC 3.5.4.4). Catalysed by adenosine deaminase: JQS30_02620, JQS30_05685.
(5) Inosine <=> Hypoxanthine. Inosine + Orthophosphate <=> Hypoxanthine + alpha-D-Ribose 1-phosphate (R01863, EC 2.4.2.1). Catalysed by purine-nucleoside phosphorylase: deoD (JQS30_01140).
(6) Hypoxanthine <=> Xanthine. Reaction R01768 or R01769. No gene is listed for this step.
(7) Xanthine <=> Urate. Reaction R02103 or R02107. No gene is listed for this step.

Phenylalanine biosynthesis, chorismate => phenylpyruvate => phenylalanine (module M00024, partly present):
(1) Chorismate <=> Prephenate (R01715, EC 5.4.99.5). Catalysed by chorismate mutase: JQS30_13380.
(2) Prephenate <=> Phenylpyruvate. Prephenate <=> Phenylpyruvate + H2O + CO2 (R01373, EC 4.2.1.51). Catalysed by prephenate dehydratase: pheA (JQS30_15915).
(3) Phenylpyruvate <=> L-Phenylalanine. L-Phenylalanine + 2-Oxoglutarate <=> Phenylpyruvate + L-Glutamate (R00694, EC 2.6.1.1, 2.6.1.9). Catalysed by aspartate aminotransferase: JQS30_11055; histidinol-phosphate aminotransferase: hisC, JQS30_10545.

C10-C20 isoprenoid biosynthesis, bacteria (module M00364, partly present):
(1) Dimethylallyl diphosphate + Isopentenyl diphosphate <=> Geranyl diphosphate. Dimethylallyl diphosphate + Isopentenyl diphosphate <=> Diphosphate + Geranyl diphosphate (R01658, EC 2.5.1.1). Catalysed by geranylgeranyl diphosphate synthase, type I: JQS30_08645.
(2) Geranyl diphosphate + Isopentenyl diphosphate <=> trans,trans-Farnesyl diphosphate. Geranyl diphosphate + Isopentenyl diphosphate <=> Diphosphate + trans,trans-Farnesyl diphosphate (R02003, EC 2.5.1.10). Catalysed by geranylgeranyl diphosphate synthase, type I: JQS30_08645.
(3) trans,trans-Farnesyl diphosphate + Isopentenyl diphosphate <=> Geranylgeranyl diphosphate. trans,trans-Farnesyl diphosphate + Isopentenyl diphosphate <=> Diphosphate + Geranylgeranyl diphosphate (R02061, EC 2.5.1.29). Catalysed by geranylgeranyl diphosphate synthase, type I: JQS30_08645.

C1-unit interconversion, prokaryotes (module M00140, partly present):
(1) Tetrahydrofolate <=> 5,10-Methylenetetrahydrofolate. 5,10-Methylenetetrahydrofolate + Glycine + H2O <=> Tetrahydrofolate + L-Serine (R00945, EC 2.1.2.1). Catalysed by glycine hydroxymethyltransferase: JQS30_14810.
(2) 5,10-Methylenetetrahydrofolate <=> 5,10-Methenyltetrahydrofolate. 5,10-Methylenetetrahydrofolate + NADP+ <=> 5,10-Methenyltetrahydrofolate + NADPH (R01220, EC 1.5.1.5). Catalysed by methylenetetrahydrofolate dehydrogenase (NADP+) / methenyltetrahydrofolate cyclohydrolase: JQS30_05345.
(3) 5,10-Methenyltetrahydrofolate <=> 10-Formyltetrahydrofolate. 5,10-Methenyltetrahydrofolate + H2O <=> 10-Formyltetrahydrofolate + H+ (R01655, EC 3.5.4.9). Catalysed by methylenetetrahydrofolate dehydrogenase (NADP+) / methenyltetrahydrofolate cyclohydrolase: JQS30_05345; methenyltetrahydrofolate cyclohydrolase: JQS30_05350.
(4) 10-Formyltetrahydrofolate <=> Tetrahydrofolate. Reaction R00943. No gene is listed for this step.

Histidine degradation, histidine => N-formiminoglutamate => glutamate (module M00045, partly present):
(1) L-Histidine <=> Urocanate. L-Histidine <=> Urocanate + Ammonia (R01168, EC 4.3.1.3). Catalysed by histidine ammonia-lyase: hutH (JQS30_04790).
(2) Urocanate <=> 4-Imidazolone-5-propanoate. 4-Imidazolone-5-propanoate <=> Urocanate + H2O (R02914, EC 4.2.1.49). Catalysed by urocanate hydratase: hutU (JQS30_04770).
(3) 4-Imidazolone-5-propanoate <=> N-Formimino-L-glutamate. 4-Imidazolone-5-propanoate + H2O <=> N-Formimino-L-glutamate (R02288, EC 3.5.2.7). Catalysed by imidazolonepropionase: JQS30_04785.
(4) N-Formimino-L-glutamate <=> N-Formyl-L-glutamate. Reaction R02286. No gene is listed for this step.
(5) N-Formyl-L-glutamate <=> L-Glutamate. Reaction R00525. No gene is listed for this step.

Assimilatory sulfate reduction, sulfate => H2S (module M00176, partly present):
(1) Sulfate <=> Adenylyl sulfate. ATP + Sulfate <=> Diphosphate + Adenylyl sulfate (R00529, EC 2.7.7.4). Catalysed by sulfate adenylyltransferase subunit 1: cysN (JQS30_04315); sulfate adenylyltransferase subunit 2: cysD (JQS30_04310); sulfate adenylyltransferase: cysC (JQS30_12495).
(2) Adenylyl sulfate <=> 3'-Phosphoadenylyl sulfate. Reaction R00509. No gene is listed for this step.
(3) 3'-Phosphoadenylyl sulfate <=> Sulfite. Thioredoxin + 3'-Phosphoadenylyl sulfate <=> Thioredoxin disulfide + Sulfite + Adenosine 3',5'-bisphosphate (R02021, EC 1.8.4.8). Catalysed by phosphoadenosine phosphosulfate reductase: JQS30_11645.
(4) Sulfite <=> Hydrogen sulfide. Hydrogen sulfide + 6 Oxidized ferredoxin + 3 H2O <=> Sulfite + 6 Reduced ferredoxin + 6 H+ (R00859, EC 1.8.7.1). Catalysed by sulfite reductase (ferredoxin): JQS30_11655.

Isoleucine biosynthesis, pyruvate => 2-oxobutanoate (module M00535, partly present):
(1) Pyruvate <=> (R)-2-Methylmalate. Reaction R07399. No gene is listed for this step.
(2) (R)-2-Methylmalate <=> 2-Methylmaleate. (R)-2-Methylmalate <=> 2-Methylmaleate + H2O (R03896, EC 4.2.1.35). Catalysed by 3-isopropylmalate/(R)-2-methylmalate dehydratase large subunit: leuC; 3-isopropylmalate/(R)-2-methylmalate dehydratase small subunit: leuD.
(3) 2-Methylmaleate <=> D-erythro-3-Methylmalate. 2-Methylmaleate + H2O <=> D-erythro-3-Methylmalate (R03898, EC 4.2.1.35). Catalysed by 3-isopropylmalate/(R)-2-methylmalate dehydratase large subunit: leuC; 3-isopropylmalate/(R)-2-methylmalate dehydratase small subunit: leuD.
(4) D-erythro-3-Methylmalate <=> 2-Oxobutanoate. 2-Oxobutanoate + CO2 + NADH + H+ <=> D-erythro-3-Methylmalate + NAD+ (R00994, EC 1.1.1.85). Catalysed by 3-isopropylmalate dehydrogenase: JQS30_08675.

Thiamine salvage pathway, HMP/HET => TMP (module M00899, partly present):
(1) 5-(2-Hydroxyethyl)-4-methylthiazole <=> 4-Methyl-5-(2-phosphooxyethyl)thiazole. Reaction R04448. No gene is listed for this step.
(2) New starting compound: 4-Amino-5-hydroxymethyl-2-methylpyrimidine <=> 4-Amino-2-methyl-5-(phosphooxymethyl)pyrimidine. ATP + 4-Amino-5-hydroxymethyl-2-methylpyrimidine <=> ADP + 4-Amino-2-methyl-5-(phosphooxymethyl)pyrimidine (R03471, EC 2.7.1.49). Catalysed by hydroxymethylpyrimidine/phosphomethylpyrimidine kinase: thiD.
(3) 4-Amino-2-methyl-5-(phosphooxymethyl)pyrimidine <=> 4-Amino-5-hydroxymethyl-2-methylpyrimidine diphosphate. Reaction R04509 (thiD), as in step 7 of module M00895.
(4) 4-Amino-5-hydroxymethyl-2-methylpyrimidine diphosphate + 4-Methyl-5-(2-phosphooxyethyl)thiazole <=> Thiamin monophosphate. 4-Amino-5-hydroxymethyl-2-methylpyrimidine diphosphate + 4-Methyl-5-(2-phosphooxyethyl)thiazole <=> Diphosphate + Thiamin monophosphate (R03223, EC 2.5.1.3). Catalysed by thiamine-phosphate pyrophosphorylase: thiE, JQS30_11015.

Serine biosynthesis, glycerate-3P => serine (module M00020, partly present):
(1) 3-Phospho-D-glycerate <=> 3-Phosphonooxypyruvate. 3-Phospho-D-glycerate + NAD+ <=> 3-Phosphonooxypyruvate + NADH + H+ (R01513, EC 1.1.1.95). Catalysed by D-3-phosphoglycerate dehydrogenase / 2-oxoglutarate reductase: JQS30_06785.
(2) 3-Phosphonooxypyruvate <=> O-Phospho-L-serine. O-Phospho-L-serine + 2-Oxoglutarate <=> 3-Phosphonooxypyruvate + L-Glutamate (R04173, EC 2.6.1.52). Catalysed by phosphoserine aminotransferase: JQS30_00255.
(3) O-Phospho-L-serine <=> L-Serine. Reaction R00582. No gene is listed for this step.

Polyamine biosynthesis, arginine => agmatine => putrescine => spermidine (module M00133, partly present):
(1) L-Arginine <=> Agmatine. Reaction R00566. No gene is listed for this step.
(2) Agmatine <=> Putrescine. Agmatine + H2O <=> Putrescine + Urea (R01157, EC 3.5.3.11). Catalysed by agmatinase: JQS30_11130.
